AGORA2 Helicobacter pylori Hp H 36: Inositol phosphate metabolism
Organism: Helicobacter pylori Hp H 36
3 reactions and 4 genes.
Reactions are grouped by the subsystem they have in other AGORA2 strains.

1. Inositol-1, 4, 5-Trisphosphate 3-Kinase
   ATP + 1D-myo-inositol 1,4,5-trisphosphate(6-) -> ADP + H+ + 1D-myo-inositol 1,3,4,5-tetrakisphosphate(8-)  (cytoplasm)
   Genes: AYS58_RS02210 or WP_000833887.1
   MetaNetX MNXR101564

2. myo-Inositol-hexakisphosphate 6-phosphohydrolase
   H2O + myo-inositol hexakisphosphate(12-) <-> myo-inositol 1,3,4,5,6-pentakisphosphate(10-) + phosphate  (cytoplasm)
   Genes: AYS58_RS04270

3. ATP:1-phosphatidyl-1D-myo-inositol-4-phosphate 5-phosphotransferase
   ATP + 1-phosphatidyl-1D-myo-inositol 4-phosphate(3-) <-> ADP + H+ + phosphatidylinositol 4,5-bisphosphate  (cytoplasm)
   Genes: WP_001164300.1